Cholesterol metabolism in Homo sapiens
Subsystem of model_modified (SysBioChalmers/EnzymeConstrained_humanModels), a genome-scale metabolic model of Homo sapiens. It holds 109 reactions and 34 genes.

reaction | equation | compartment | EC | gene rule | PMID
HMR_1437 | acetoacetyl-CoA + acetyl-CoA + H2O -> CoA + HMG-CoA | cytosol | 2.3.3.10 | HMGCS1 or HMGCS2 | -
HMR_1451 | (R)-5-diphosphomevalonate + ATP -> ADP + CO2 + isopentenyl-pPP + Pi | cytosol | 4.1.1.33 | MVD | -
HMR_1457 | dimethylallyl-PP + isopentenyl-pPP -> geranyl-PP + PPi | cytosol | 2.5.1.1, 2.5.1.10, 2.5.1.29 | GGPS1 or FDPS | -
HMR_1460 | geranyl-PP + isopentenyl-pPP -> farnesyl-PP + PPi | cytosol | 2.5.1.1, 2.5.1.10, 2.5.1.29 | GGPS1 or FDPS | -
HMR_1531 | H+ + NADH + O2 + provitamin D3 -> 27alpha-hydroxy-7-dehydrocholesterol + H2O + NAD+ | cytosol | 1.14.13.15 | CYP27A1 | -
HMR_1570 | H+ + NADPH + zymosterol -> cholestenol + NADP+ | cytosol | 1.3.1.72 | DHCR24 | -
HMR_1577 | HMG-CoA -> acetoacetate + acetyl-CoA | mitochondria | 4.1.3.4 | HMGCL or HMGCLL1 | -
HMR_1576 | acetoacetate + ATP + CoA -> acetoacetyl-CoA + AMP + PPi | mitochondria | 6.2.1.16 | AACS | -
HMR_3105 | acetoacetyl-CoA + CoA <-> 2 acetyl-CoA | peroxisome | 2.3.1.9 | ACAT2 | -
HMR_4630 | 2 H+ + HMG-CoA + 2 NADPH -> (R)-mevalonate + CoA + 2 NADP+ | peroxisome | 1.1.1.34 | HMGCR | -
Mevalonate Kinase (ATP) | (R)-mevalonate + ATP -> ADP + H+ + (R)-5-phosphomevalonate | peroxisome | 2.7.1.36 | MVK | 11111079
Phosphomevalonate Kinase | ATP + (R)-5-phosphomevalonate -> ADP + (R)-5-diphosphomevalonate | peroxisome | 2.7.4.2 | PMVK | 11111079
Diphosphomevalonate Decarboxylase | ATP + (R)-5-diphosphomevalonate -> ADP + CO2 + isopentenyl-pPP + Pi | peroxisome | 4.1.1.33 | MVD | 8188698
Dimethylallyltranstransferase | isopentenyl-pPP + dimethylallyl-PP -> PPi + geranyl-PP | peroxisome | 2.5.1.1 | FDPS | 8188698
Geranyltranstransferase | isopentenyl-pPP + geranyl-PP -> PPi + farnesyl-PP | peroxisome | 2.5.1.10 | FDPS | 8188698
Isopentenyl-Diphosphate D-Isomerase | isopentenyl-pPP <-> dimethylallyl-PP | peroxisome | 5.3.3.2 | IDI1 or IDI2 | 11111079
Hydroxymethylglutaryl Coenzyme A Lyase | HMG-CoA -> acetyl-CoA + acetoacetate | peroxisome | 4.1.3.4 | HMGCL | 11111079
Cytochrome P450 Lanosterol 14-Alpha-Demethylase (NADP) | 2 H+ + lanosterol + 3 NADPH + 3 O2 -> 4,4-dimethyl-5alpha-cholesta-8,14,24-trien-3beta-ol + formate + 4 H2O + 3 NADP+ | cytosol | 1.14.14.1 | CYP4F8 | 10405341
Sterol O-Acyltransferase (Acyl-Coenzyme A: Cholesterol Acyltransferase) 1 | cholesterol + R Group 1 Coenzyme A -> CoA + Cholesterol Ester | cytosol | 2.4.99.9 | SOAT1 | 15850387, 8407899
Sterol O-Acyltransferase (Acyl-Coenzyme A: Cholesterol Acyltransferase) 1 | cholesterol + R Group 2 Coenzyme A -> CoA + Cholesterol Ester | cytosol | - | SOAT1 | 15850387, 8407899
Squalene Synthase | H+ + NADPH + 2 farnesyl-PP -> NADP+ + 2 PPi + squalene | endoplasmic reticulum | 2.5.1.21 | FDFT1 | 1318747
Squalene Epoxidase, Endoplasmic Reticular (NADP) | H+ + NADPH + O2 + squalene -> H2O + NADP+ + squalene 2,3-oxide | endoplasmic reticulum | 1.14.99.7 | SQLE | 1964954
Lanosterol Synthase | squalene 2,3-oxide -> lanosterol | endoplasmic reticulum | 5.4.99.7 | LSS | 17925399, 17925400, 18830876, 18830877
Lanosterol, NADPH:Oxygen Oxidoreductase (14-Methyl Cleaving) | 2 H+ + 3 NADPH + 3 O2 + lanosterol <-> formate + 4 H2O + 3 NADP+ + 4,4-dimethyl-5alpha-cholesta-8,14,24-trien-3beta-ol | endoplasmic reticulum | 1.14.13.70 | CYP51A1 | 11969204, 7946524
C-14 Sterol Reductase | H+ + NADPH + 4,4-dimethyl-5alpha-cholesta-8,14,24-trien-3beta-ol -> NADP+ + 14-demethyllanosterol | endoplasmic reticulum | 1.3.1.70 | TM7SF2 | 16784888
C-4 Sterol Methyl Oxidase (4, 4-Dimethylzymosterol) | 3 H+ + 3 NADPH + 3 O2 + 14-demethyllanosterol -> 4 H2O + 3 NADP+ + 4alpha-carboxy-4beta-methyl-5alpha-cholesta-8,24-dien-3beta-ol | endoplasmic reticulum | 4.2.1.17 | MSMO1 | -
C-3 Sterol Dehydrogenase (4-Methylzymosterol) | NADP+ + 4alpha-carboxy-4beta-methyl-5alpha-cholesta-8,24-dien-3beta-ol -> CO2 + H+ + NADPH + 3-keto-4-methylzymosterol | endoplasmic reticulum | - | NSDHL | 10710235, 14506130
C-4 Methyl Sterol Oxidase | NADP+ + O2 + 3-keto-4-methylzymosterol -> CO2 + H+ + NADPH + Zymosterol Intermediate 2 | endoplasmic reticulum | - | NSDHL | -
C-3 Sterol Keto Reductase (Zymosterol) | H+ + NADPH + Zymosterol Intermediate 2 -> NADP+ + zymosterol | endoplasmic reticulum | 4.2.1.17 | HSD17B4 | 12829805
24-Dehydrocholesterol Reductase [Precursor] | FADH2 + zymosterol -> FAD + cholestenol | endoplasmic reticulum | - | DHCR24 | 17984220, 19520779, 19520780
3-Beta-Hydroxysteroid-Delta (8), Delta (7)-Isomerase | cholestenol -> lathosterol | endoplasmic reticulum | 5.3.3.5 | EBP | 10391219
Lathosterol Oxidase | H+ + NADPH + O2 + lathosterol -> 2 H2O + NADP+ + provitamin D3 | endoplasmic reticulum | 1.3.3.2 | SC5D or CYP7A1 | 10344195
7-Dehydrocholesterol Reductase | H+ + NADPH + provitamin D3 -> cholesterol + NADP+ | endoplasmic reticulum | 1.3.1.21 | DHCR7 | 15670717
Lanosterol D24-Reductase | NADP+ + lathosterol <-> H+ + NADPH + 5alpha-cholesta-7,24-dien-3beta-ol | endoplasmic reticulum | 1.3.1.72 | DHCR24 | 7946524
24-Dehydrocholesterol Reductase [Precursor] | FADH2 + 5alpha-cholesta-7,24-dien-3beta-ol -> FAD + lathosterol | endoplasmic reticulum | 2.3.1.42 | DHCR24 or CYP7A1 | 17984220, 19520779, 19520780
5Alpha-Cholest-7-En-3Beta-Ol Delta7-Delta8-Isomerase | lathosterol <-> cholestenol | endoplasmic reticulum | 5.3.3.5 | EBP | 12133002, 4475632, 5810070
Delta24-Sterol Reductase | H+ + NADPH + zymosterol <-> NADP+ + cholestenol | endoplasmic reticulum | 1.3.1.72 | DHCR24 | 12162789, 9291139, 9638657
Lathosterol Oxidase | H+ + NADPH + O2 + 5alpha-cholesta-7,24-dien-3beta-ol -> 2 H2O + NADP+ + 7-dehydrodesmosterol | endoplasmic reticulum | 1.3.3.2 | SC5D | 10344195
7-Dehydrocholesterol Reductase | H+ + NADPH + 7-dehydrodesmosterol -> NADP+ + desmosterol | endoplasmic reticulum | 1.3.1.21 | DHCR7 | 9465114
24-Dehydrocholesterol Reductase [Precursor] | FADH2 + desmosterol -> cholesterol + FAD | endoplasmic reticulum | 2.3.1.42 | DHCR24 | 17984220, 19520779, 19520780
3-Beta-Hydroxysteroid-Delta (8), Delta (7)-Isomerase | zymosterol -> 5alpha-cholesta-7,24-dien-3beta-ol | endoplasmic reticulum | 5.3.3.5 | EBP | 10391219
C-4 Methyl Sterol Oxidase | NAD+ + O2 + 3-keto-4-methylzymosterol -> CO2 + H+ + NADH + Zymosterol Intermediate 2 | endoplasmic reticulum | - | MSMO1 or NSDHL | -
C-3 Sterol Dehydrogenase (4-Methylzymosterol) | NAD+ + 4alpha-carboxy-4beta-methyl-5alpha-cholesta-8,24-dien-3beta-ol -> CO2 + H+ + NADH + 3-keto-4-methylzymosterol | endoplasmic reticulum | 5.3.3.1 | NSDHL | 12829805
4, 4-Dimethyl-5A-Cholesta-8, 24-Dien-3B-Ol:NADP+ D14-Oxidoreductase | NADP+ + 14-demethyllanosterol <-> H+ + NADPH + 4,4-dimethyl-5alpha-cholesta-8,14,24-trien-3beta-ol | endoplasmic reticulum | 1.3.1.70 | TM7SF2 | 11969204, 7946524
Presqualene Diphosphate:Farnesyl-Diphosphate Farnesyltransferase | H+ + NADPH + presqualene-PP <-> NADP+ + PPi + squalene | endoplasmic reticulum | 2.5.1.21 | FDFT1 | 10449533, 1527001, 7864626, 8509416
Farnesyl-Diphosphate:Farnesyl-Diphosphate Farnesyltransferase | 2 farnesyl-PP <-> PPi + presqualene-PP | endoplasmic reticulum | 2.5.1.21 | FDFT1 | 11108725, 1527001, 17180682, 7864626, 8509416
Delta14-Sterol Reductase | H+ + NADPH + 4,4-Dimethylcholesta-8(9),14-Dien-3Beta-Ol <-> 4,4-dimethyl-5alpha-cholesta-8-en-3-beta-ol + NADP+ | cytosol | 1.3.1.70 | TM7SF2 | 11111101
Esterification of Cholesterol to Cholesterol Ester | cholesterol + R Total Coenzyme A -> cholesterol-ester pool + CoA | cytosol | - | SOAT1 or SOAT2 | -
Lecithin-Cholesterol Acyltransferase, Formation of 1-Myristoylglycerophosphocholine | cholesterol + PC-LD pool -> cholesterol-ester pool + 1-Myristoylglycerophosphocholine | extracellular | 2.3.1.43 | LCAT | 22566575
Lecithin-Cholesterol Acyltransferase, Formation of 1-Oleoylglycerophosphocholine (Delta 9) | cholesterol + PC-LD pool -> cholesterol-ester pool + 1-Oleoylglycerophosphocholine (Delta 9) | extracellular | 2.3.1.43 | LCAT | 22566575
Lecithin-Cholesterol Acyltransferase, Formation of 1-Oleoylglycerophosphoethanolamine (Delta 9) | cholesterol + PE-LD pool -> cholesterol-ester pool + 1-Oleoylglycerophosphoethanolamine (Delta 9) | extracellular | 2.3.1.43 | LCAT | 22566575
Lecithin-Cholesterol Acyltransferase, Formation of 1-Palmitoleoylglycerophosphocholine (Delta 9) | cholesterol + PC-LD pool -> cholesterol-ester pool + 1-Palmitoleoylglycerophosphocholine (Delta 9) | extracellular | 2.3.1.43 | LCAT | 22566575
Lecithin-Cholesterol Acyltransferase, Formation of 1-Palmitoylglycerophosphocholine | cholesterol + PC-LD pool -> cholesterol-ester pool + 1-Palmitoylglycerophosphocholine | extracellular | 2.3.1.43 | LCAT | 22566575
Lecithin-Cholesterol Acyltransferase, Formation of 1-Palmitoylglycerophosphoethanolamine | cholesterol + PE-LD pool -> cholesterol-ester pool + 1-Palmitoylglycerophosphoethanolamine | extracellular | 2.3.1.43 | LCAT | 22566575
Lecithin-Cholesterol Acyltransferase, Formation of 1-Palmitoylglycerophosphoinositol | cholesterol + PI pool -> cholesterol-ester pool + 1-Palmitoylglycerophosphoinositol | extracellular | 2.3.1.43 | LCAT | 22566575
Lecithin-Cholesterol Acyltransferase, Formation of 1-Stearoylglycerophosphocholine | cholesterol + PC-LD pool -> cholesterol-ester pool + 1-Stearoylglycerophosphocholine | extracellular | 2.3.1.43 | LCAT | 22566575
Lecithin-Cholesterol Acyltransferase, Formation of 1-Stearoylglycerophosphoethanolamine | cholesterol + PE-LD pool -> cholesterol-ester pool + 1-Stearoylglycerophosphoethanolamine | extracellular | 2.3.1.43 | LCAT | 22566575
Lecithin-Cholesterol Acyltransferase, Formation of 1-Stearoylglycerophosphoinositol | cholesterol + PI pool -> cholesterol-ester pool + 1-Stearoylglycerophosphoinositol | extracellular | 2.3.1.43 | LCAT | 22566575
Lecithin-Cholesterol Acyltransferase, Formation of 2-Linoleoylglycerophosphocholine | cholesterol + PC-LD pool -> cholesterol-ester pool + 2-Linoleoylglycerophosphocholine | extracellular | 2.3.1.43 | LCAT | 22566575
Lecithin-Cholesterol Acyltransferase, Formation of 2-Linoleoylglycerophosphoethanolamine | cholesterol + PE-LD pool -> cholesterol-ester pool + 2-Linoleoylglycerophosphoethanolamine | extracellular | 2.3.1.43 | LCAT | 22566575
Lecithin-Cholesterol Acyltransferase, Formation of 2-Oleoylglycerophosphocholine | cholesterol + PC-LD pool -> cholesterol-ester pool + 2-Oleoylglycerophosphocholine | extracellular | 2.3.1.43 | LCAT | 22566575
Lecithin-Cholesterol Acyltransferase, Formation of 2-Palmitoylglycerophosphocholine | cholesterol + PC-LD pool -> cholesterol-ester pool + 2-Palmitoylglycerophosphocholine | extracellular | 2.3.1.43 | LCAT | 22566575
Lecithin-Cholesterol Acyltransferase, Formation of 2-Stearoylglycerophosphocholine | cholesterol + PC-LD pool -> cholesterol-ester pool + 2-Stearoylglycerophosphocholine | extracellular | 2.3.1.43 | LCAT | 22566575
Lecithin-Cholesterol Acyltransferase, Formation of Cholesterol-Ester (18:3) | cholesterol + PC-LD pool -> 2-lysolecithin pool + 1-Gamma-Linolenoyl-Cholesterol, Cholesterol-Ester (18:3, Delta 6, 9, 12) | extracellular | 2.3.1.43 | LCAT | 22566575
Lecithin-Cholesterol Acyltransferase, Formation of Cholesterol-Ester (18:1) | cholesterol + PC-LD pool -> 2-lysolecithin pool + 1-Vaccenoyl-Cholesterol, Cholesterol-Ester (18:1, Delta 11) | extracellular | 2.3.1.43 | LCAT | 22566575
Lecithin-Cholesterol Acyltransferase, Formation of Cholesterol-Ester (20:5) | cholesterol + PC-LD pool -> 2-lysolecithin pool + 1-Timnodnoyl-Cholesterol, Cholesterol-Ester (20:5, Delta 5,8,11,14,17) | extracellular | 2.3.1.43 | LCAT | 22566575
Lecithin-Cholesterol Acyltransferase, Formation of Cholesterol-Ester (20:4) | cholesterol + PC-LD pool -> 2-lysolecithin pool + Cholesteryl Arachidonate, Cholesterol-Ester (20:4, Delta 5,8,11,14) | extracellular | 2.3.1.43 | LCAT | 22566575
Lecithin-Cholesterol Acyltransferase, Formation of Cholesterol-Ester (22:6) | cholesterol + PC-LD pool -> 2-lysolecithin pool + Cholesteryl Docosahexanoate, Cholesterol-Ester (22:6, Delta 4,7,10,13,16,19) | extracellular | 2.3.1.43 | LCAT | 22566575
Lecithin-Cholesterol Acyltransferase, Formation of 1-Pentadecanoylglycerophosphocholine | cholesterol + PC-LD pool -> cholesterol-ester pool + 1-Pentadecanoylglycerophosphocholine, Sn1-Lpc (15:0) | extracellular | 2.3.1.43 | LCAT | 22566575
Lecithin-Cholesterol Acyltransferase, Formation of 1-Arachidonoylglycerophosphocholine | cholesterol + PC-LD pool -> cholesterol-ester pool + 1-Arachidonoyl-Glycero-3-Phosphocholine | extracellular | 2.3.1.43 | LCAT | 22566575
Lecithin-Cholesterol Acyltransferase, Formation of 1-Octadeca-Trienoylglycerophosphocholine | cholesterol + PC-LD pool -> cholesterol-ester pool + 1-Octadeca-Trienoylglycerophosphocholine, Sn1-Lpc (18:3, Delta 9, 12, 15) | extracellular | 2.3.1.43 | LCAT | 22566575
Lecithin-Cholesterol Acyltransferase, Formation of 1-Octadeca-Trienoylglycerophosphocholine (Delta 6, 9, 12) | cholesterol + PC-LD pool -> cholesterol-ester pool + 1-Octadeca-Trienoylglycerophosphocholine, Sn1-Lpc (18:3, Delta 6, 9, 12) | extracellular | 2.3.1.43 | LCAT | 22566575
Lecithin-Cholesterol Acyltransferase, Formation of 1-NoNADecanoylglycerophosphocholine | cholesterol + PC-LD pool -> cholesterol-ester pool + 1-Nonadecanoylglycerophosphocholine, Sn1-Lpc (19:0) | extracellular | 2.3.1.43 | LCAT | 22566575
Lecithin-Cholesterol Acyltransferase, Formation of 1-Eicosenoylglycerophosphocholine (Delta 11) | cholesterol + PC-LD pool -> cholesterol-ester pool + 1-Eicosenoylglycerophosphocholine (Delta 11) ,Sn1-Lpc (20:1) | extracellular | 2.3.1.43 | LCAT | 22566575
Lecithin-Cholesterol Acyltransferase, Formation of 1-Eicosatetraenoylglycerophosphocholine (Delta 8, 11, 14, 17) | cholesterol + PC-LD pool -> cholesterol-ester pool + 1-Eicosatetraenoylglycerophosphocholine (Delta 8, 11, 14, 17), Sn1-Lpc (20:4) | extracellular | 2.3.1.43 | LCAT | 22566575
Lecithin-Cholesterol Acyltransferase, Formation of 1-Eicosapentenoylglycerophosphocholine (Delta 5, 8, 11, 14, 17) | cholesterol + PC-LD pool -> cholesterol-ester pool + 1-Eicosapentenoylglycerophosphocholine (Delta 5, 8, 11, 14, 17), Sn1-Lpc (20:5) | extracellular | 2.3.1.43 | LCAT | 22566575
Lecithin-Cholesterol Acyltransferase, Formation of 1-Docosatetraenoylglycerophosphocholine (Delta 7, 10, 13, 16) | cholesterol + PC-LD pool -> cholesterol-ester pool + 1-Docosatetraenoylglycerophosphocholine (Delta 7, 10, 13, 16), Sn1-Lpc (22:4) | extracellular | 2.3.1.43 | LCAT | 22566575
Lecithin-Cholesterol Acyltransferase, Formation of 1-Docosapentenoylglycerophosphocholine (Delta 7, 10, 13, 16, 19) | cholesterol + PC-LD pool -> cholesterol-ester pool + 1-Docosapentenoylglycerophosphocholine (Delta 7, 10, 13, 16, 19), Sn1-Lpc (22:5)-W3 | extracellular | 2.3.1.43 | LCAT | 22566575
Lecithin-Cholesterol Acyltransferase, Formation of 1-Docosapentenoylglycerophosphocholine (Delta 4, 7, 10, 13, 16) | cholesterol + PC-LD pool -> cholesterol-ester pool + 1-Docosapentenoylglycerophosphocholine (Delta 4, 7, 10, 13, 16), Sn1-Lpc (22:5)-W6 | extracellular | 2.3.1.43 | LCAT | 22566575
Lecithin-Cholesterol Acyltransferase, Formation of 1-Docosahexenoylglycerophosphocholine (Delta 4, 7, 10, 13, 16, 19) | cholesterol + PC-LD pool -> cholesterol-ester pool + 1-Docosahexenoylglycerophosphocholine (Delta 4, 7, 10, 13, 16, 19), Sn1-Lpc (22:6) | extracellular | 2.3.1.43 | LCAT | 22566575
Lecithin-Cholesterol Acyltransferase, Formation of 1-Arachidonoylglycerophosphoethanolamine | cholesterol + PE-LD pool -> cholesterol-ester pool + 1-Arachidonoyl-Sn-Glycero-3-Phosphoethanolamine | extracellular | 2.3.1.43 | LCAT | 22566575
Lecithin-Cholesterol Acyltransferase, Formation of 1-Eicosatrienoylglycerophosphoethanolamine (Delta 11, 14, 17) | cholesterol + PE-LD pool -> cholesterol-ester pool + 1-Eicosatrienoylglycerophosphoethanolamine (Delta 11, 14, 17), Lpe (20:3) | extracellular | 2.3.1.43 | LCAT | 22566575
Lecithin-Cholesterol Acyltransferase, Formation of 1-Docosahexenoylglyceroethanolamine (Delta 4, 7, 10, 13, 16, 19) | cholesterol + PE-LD pool -> cholesterol-ester pool + 1-Docosahexenoylglyceroethanolamine (Delta 4, 7, 10, 13, 16, 19), Lpe (22:6) | extracellular | 2.3.1.43 | LCAT | 22566575
Lecithin-Cholesterol Acyltransferase, Formation of 1-Docosatetraenoyglycerophosphoethanolamine (22:4, Delta 7, 10, 13, 16) | cholesterol + PE-LD pool -> cholesterol-ester pool + 1-Docosatetraenoyglycerophosphoethanolamine (22:4, Delta 7, 10, 13, 16) | extracellular | 2.3.1.43 | LCAT | 22566575
Lecithin-Cholesterol Acyltransferase, Formation of 1-Dihomo-Linolenoylglycerophosphoethanolamine (20:3, Delta 8, 11, 14) | cholesterol + PE-LD pool -> cholesterol-ester pool + 1-Dihomo-Linolenoylglycerophosphoethanolamine (20:3, Delta 8, 11, 14) | extracellular | 2.3.1.43 | LCAT | 22566575
Lecithin-Cholesterol Acyltransferase, Formation of 1-Didecanoylglycerophosphoethanolamine (C12:0 Pe) | cholesterol + PE-LD pool -> cholesterol-ester pool + 1-Didecanoylglycerophosphoethanolamine (C12:0 Pe) | extracellular | 2.3.1.43 | LCAT | 22566575
Lecithin-Cholesterol Acyltransferase, Formation of 1-Myristoylglycerophosphoethanolamine (C14:0 Pe) | cholesterol + PE-LD pool -> cholesterol-ester pool + 1-Myristoylglycerophosphoethanolamine (C14:0 Pe) | extracellular | 2.3.1.43 | LCAT | 22566575
Lecithin-Cholesterol Acyltransferase, Formation of 1-Hexadecenoylglycerophosphoethanolamine (C16:1 Pe, Delta 9) | cholesterol + PE-LD pool -> cholesterol-ester pool + 1-Hexadecenoylglycerophosphoethanolamine (C16:1 Pe, Delta 9) | extracellular | 2.3.1.43 | LCAT | 22566575
Lecithin-Cholesterol Acyltransferase, Formation of 1-Tridecanoylglycerophosphoethanolamine (C13:0 Pe) | cholesterol + PE-LD pool -> cholesterol-ester pool + 1-Tridecanoylglycerophosphoethanolamine (C13:0 Pe) | extracellular | 2.3.1.43 | LCAT | 22566575
Lecithin-Cholesterol Acyltransferase, Formation of 1-Pentadecanoylglycerophosphoethanolamine (C15:0 Pe) | cholesterol + PE-LD pool -> cholesterol-ester pool + 1-Pentadecanoylglycerophosphoethanolamine (C15:0 Pe) | extracellular | 2.3.1.43 | LCAT | 22566575
Lecithin-Cholesterol Acyltransferase, Formation of 1-Heptadecanoylglycerophosphoethanolamine (C17:0 Pe) | cholesterol + PE-LD pool -> cholesterol-ester pool + 1-Heptadecanoylglycerophosphoethanolamine (C17:0 Pe) | extracellular | 2.3.1.43 | LCAT | 22566575
Lecithin-Cholesterol Acyltransferase, Formation of 1-Dihomo-Linolenoylglycerophosphocholine (20:3, Delta 8, 11, 14) | cholesterol + PC-LD pool -> cholesterol-ester pool + 1-Dihomo-Linolenoylglycerophosphocholine (20:3, Delta 8, 11, 14), Lysopc A C20:3 | extracellular | 2.3.1.43 | LCAT | 22566575
Lecithin-Cholesterol Acyltransferase, Formation of 1-Arachidonoylglycerophosphoinositol | cholesterol + PI pool -> cholesterol-ester pool + 1-Arachidonoylglycerophosphoinositol | extracellular | 2.3.1.43 | LCAT | 22566575
Lecithin-Cholesterol Acyltransferase, Formation of 1-1-Lignocericylglycerophosphocholine (24:0) | cholesterol + PC-LD pool -> cholesterol-ester pool + 1-Lignocericylglycerophosphocholine (24:0), Lysopc A C24 | extracellular | 2.3.1.43 | LCAT | 22566575
Lecithin-Cholesterol Acyltransferase, Formation of Lysopc A C26:1 (Delta 5) | cholesterol + PC-LD pool -> cholesterol-ester pool + Lysopc A C26:1 (Delta 5) | extracellular | 2.3.1.43 | LCAT | 22566575
Lecithin-Cholesterol Acyltransferase, Formation of Lysopc A C28:1 (Delta 5) | cholesterol + PC-LD pool -> cholesterol-ester pool + Lysopc A C28:1 (Delta 5) | extracellular | 2.3.1.43 | LCAT | 22566575
Lecithin-Cholesterol Acyltransferase, Formation of Lysopc A C28:0 | cholesterol + PC-LD pool -> cholesterol-ester pool + Lysopc A C28:0 | extracellular | 2.3.1.43 | LCAT | 22566575
Lecithin-Cholesterol Acyltransferase, Formation of 1-Docosahexaenoylglycerophosphocholine | cholesterol + PC-LD pool -> cholesterol-ester pool + 1-Docosahexaenoylglycerophosphocholine | extracellular | 2.3.1.43 | LCAT | 22566575
Lecithin-Cholesterol Acyltransferase, Formation of 1-Eicosadienoylglycerophosphocholine (Delta 11, 14) | cholesterol + PC-LD pool -> cholesterol-ester pool + 1-Eicosadienoylglycerophosphocholine (Delta 11,14) | extracellular | 2.3.1.43 | LCAT | 22566575
Lecithin-Cholesterol Acyltransferase, Formation of 1-Eicosatrienoylglycerophosphocholine (Delta 11, 14, 17) | cholesterol + PC-LD pool -> cholesterol-ester pool + 1-Eicosatrienoylglycerophosphocholine (Delta 11, 14, 17) | extracellular | 2.3.1.43 | LCAT | 22566575
Lecithin-Cholesterol Acyltransferase, Formation of 1-Heptadecanoylglycerophosphocholine | cholesterol + PC-LD pool -> cholesterol-ester pool + 1-Heptadecanoylglycerophosphocholine | extracellular | 2.3.1.43 | LCAT | 22566575
Lecithin-Cholesterol Acyltransferase, Formation of 1-Linoleoylglycerophosphocholine (Delta 9, 12) | cholesterol + PC-LD pool -> cholesterol-ester pool + 1-Linoleoylglycerophosphocholine (Delta 9,12) | extracellular | 2.3.1.43 | LCAT | 22566575
Lecithin-Cholesterol Acyltransferase, Formation of 1-Linoleoylglycerophosphoethanolamine (Delta 9, 12) | cholesterol + PE-LD pool -> cholesterol-ester pool + 1-Linoleoylglycerophosphoethanolamine (Delta 9,12) | extracellular | 2.3.1.43 | LCAT | 22566575
Hydrolysis of 1-Gamma-Linolenoyl-Cholesterol, Cholesterol-Ester (18:3, Delta 6, 9, 12) | H2O + 1-Gamma-Linolenoyl-Cholesterol, Cholesterol-Ester (18:3, Delta 6, 9, 12) -> cholesterol + gamma-linolenate + H+ | lysosome | 3.1.1.13 | LIPA or CEL | 377822
Hydrolysis of 1-Linoleoyl-Cholesterol, Cholesterol-Ester (18:2, Delta 9, 12) | H2O + 1-Linoleoyl-Cholesterol, Cholesterol-Ester (18:2, Delta 9, 12) -> cholesterol + H+ + linoleate | lysosome | 3.1.1.13 | LIPA or CEL | 377822
Hydrolysis of 1-Vaccenoyl-Cholesterol, Cholesterol-Ester (18:1, Delta 11) | H2O + 1-Vaccenoyl-Cholesterol, Cholesterol-Ester (18:1, Delta 11) -> cholesterol + cis-vaccenic acid + H+ | lysosome | 3.1.1.13 | LIPA or CEL | 377822
Hydrolysis of 1-Timnodnoyl-Cholesterol, Cholesterol-Ester (20:5, Delta 5, 8, 11, 14, 17) | H2O + 1-Timnodnoyl-Cholesterol, Cholesterol-Ester (20:5, Delta 5,8,11,14,17) -> cholesterol + EPA + H+ | lysosome | 3.1.1.13 | LIPA or CEL | 377822
Hydrolysis of Cholesteryl Arachidonate, Cholesterol-Ester (20:4, Delta 5, 8, 11, 14) | H2O + Cholesteryl Arachidonate, Cholesterol-Ester (20:4, Delta 5,8,11,14) -> arachidonate + cholesterol + H+ | lysosome | 3.1.1.13 | LIPA or CEL | 377822
Hydrolysis of Cholesteryl Docosahexanoate, Cholesterol-Ester (22:6, Delta 4, 7, 10, 13, 16, 19) | H2O + Cholesteryl Docosahexanoate, Cholesterol-Ester (22:6, Delta 4,7,10,13,16,19) -> cholesterol + DHA + H+ | lysosome | 3.1.1.13 | LIPA or CEL | 377822

Genes: HMGCS1, HMGCS2, MVD, GGPS1, FDPS, CYP27A1, DHCR24, AACS, HMGCL, HMGCLL1, ACAT2, HMGCR, TM7SF2, NSDHL, HSD17B4, MSMO1, CYP7A1, DHCR7, EBP, IDI1, IDI2, CYP4F8, LSS, SC5D, MVK, PMVK, SOAT1, SQLE, FDFT1, CYP51A1, SOAT2, LCAT, LIPA, CEL